One subsystem of Lactobacillus aviarius strain UMNLAv12 (Tjmoutinho/Lactobacillus), a genome-scale metabolic model of Ligilactobacillus aviarius: 6 reactions and 3 genes.
The model file names no subsystems; reactions are grouped by the subsystem or pathway that their identifiers have in BiGG, VMH, KEGG or MetaCyc, so a group may be only a fragment of its pathway.

reaction | equation | compartment | EC | gene rule | PMID
chenodeoxycholoyltaurine amidohydrolase | H2O + Taurochenodeoxycholate ⇌ Taurine + Chenodiol | cytosol | 3.5.1.24, 3.5.1.74 | 1606__SBML_DOT<SBML_DOT__peg_._1041 or 1606__SBML_DOT<SBML_DOT__peg_._1281 | -
Taurocholate amidohydrolase | H2O + Taurocholate ⇌ Taurine + Cholate | cytosol | 3.5.1.24 | 1606__SBML_DOT<SBML_DOT__peg_._1041 or 1606__SBML_DOT<SBML_DOT__peg_._1281 | -
Glycocholate amidohydrolase | H2O + Glycocholate ⇌ Glycine + Cholate | cytosol | 3.5.1.24 | 1606__SBML_DOT<SBML_DOT__peg_._1041 or 1606__SBML_DOT<SBML_DOT__peg_._1281 | -
Glycochenodeoxycholate amidohydrolase | H2O + Glycochenodeoxycholate ⇌ Glycine + Chenodiol | cytosol | 3.5.1.24 | 1606__SBML_DOT<SBML_DOT__peg_._1041 or 1606__SBML_DOT<SBML_DOT__peg_._1281 | -
3alpha,7alpha,12alpha-trihydroxy-5beta-cholanoyl-CoA:propanoyl-CoA C-acyltransferase | Propionyl-CoA + Choloyl-CoA ⇌ CoA + 3alpha,7alpha,12alpha-Trihydroxy-5beta-24-oxocholestanoyl-CoA | cytosol | 2.3.1.176 | 1606__SBML_DOT<SBML_DOT__peg_._773 | -
Propanoyl-CoA:acetyl-CoA C-acyltransferase | Propionyl-CoA + Chenodeoxycholoyl-CoA ⇌ CoA + 3alpha,7alpha-Dihydroxy-5beta-24-oxocholestanoyl-CoA | cytosol | 2.3.1.176 | 1606__SBML_DOT<SBML_DOT__peg_._773 | -

Subsystem: Primary bile acid biosynthesis